GCF_000154205.1_ASM15420v1_genomic (zimmmermann-kogadeeva-group/GEMsembler): chitin degradation to ethanol
Organism: an organism or community that the file does not name
5 reactions and 6 genes.

1. (S)-malate:NAD+ oxidoreductase (decarboxylating) (rxn00159_c0), EC 1.1.1.38
   NAD + L-Malate -> CO2 + Pyruvate + NADH  (cytosol)
   Genes: NZ_DS362242.1_26243_28486

2. oxaloacetate carboxy-lyase (pyruvate-forming) (rxn00162_c0), EC 1.1.1.40
   H+ + Oxaloacetate -> CO2 + Pyruvate  (cytosol)
   Genes: (NZ_DS362233.1_7377_6394 or NZ_DS362242.1_26243_28486 or NZ_DS362244.1_249573_249998) and (NZ_DS362240.1_101094_102251 or NZ_DS362241.1_127394_128461)

3. Acetate:CoA ligase (AMP-forming) (rxn00175_c0), EC 6.2.1.1
   ATP + CoA + Acetate -> H+ + AMP + PPi + Acetyl-CoA  (cytosol)
   Genes: NZ_DS362234.1_80898_82526

4. ATP:acetate adenylyltransferase (rxn00226_c0), EC 6.2.1.1
   ATP + Acetate -> PPi + Acetyl adenylate  (cytosol)
   Genes: NZ_DS362234.1_80898_82526

5. acetyl adenylate:CoA acetyltransferase (rxn00176_c0), EC 6.2.1.1
   CoA + Acetyl adenylate -> H+ + AMP + Acetyl-CoA  (cytosol)
   Genes: NZ_DS362234.1_80898_82526